model_carveme (Halo-GEM): Nucleotide Salvage Pathway
Organism: an organism that the file does not name
102 reactions and 67 genes.
The model file names no subsystems; reactions are grouped by the subsystem or pathway that their identifiers have in BiGG, VMH, KEGG or MetaCyc, so a group may be only a fragment of its pathway.

- AMP + ATP <=> 2 ADP in the cytosol. Adenylate kinase (EC 2.7.4.3), encoded by G_g1134.
- AMP + GTP <=> ADP + GDP in the cytosol. Adentylate kinase (GTP) (EC 2.7.4.4), encoded by G_g1134.
- 2 ATP + H+ => P1,P4-Bis(5'-adenosyl) tetraphosphate + Diphosphate in the cytosol. Ap4A synthetase (EC 2.7.7), encoded by G_g2419.
- P1,P4-Bis(5'-adenosyl) tetraphosphate + H2O => 2 ADP + 2 H+ in the cytosol. Ap4A hydrolase (EC 3.6.1.41), encoded by G_g0984.
- ATP + H+ + H2O => ITP + Ammonium in the cytosol. ATP amine hydrolysis (spontaneous) (EC 3.5.4.18), encoded by unknown gene.
- AMP + ITP <=> ADP + IDP in the cytosol. Adentylate kinase (ITP), encoded by G_g1134.
- H2O + ITP => H+ + IDP + Phosphate in the cytosol. Nucleoside-triphosphatase (ITP) (EC 3.6.1.5), encoded by G_g0438.
- H2O + ITP => H+ + IMP + Diphosphate in the cytosol. Nucleoside triphosphate pyrophosphorylase (itp) (EC 3.6.1.8), encoded by G_g1918.
- H2O + IMP => Inosine + Phosphate in the cytosol. 5'-nucleotidase (IMP) (EC 3.1.3.5), encoded by G_g1000.
- Inosine + Phosphate <=> Hypoxanthine + Alpha-D-Ribose 1-phosphate in the cytosol. Purine-nucleoside phosphorylase (Inosine) (EC 2.4.2.15), encoded by G_g2888.
- H2O + Hypoxanthine + NAD+ => H+ + NADH + Xanthine in the cytosol. Hypoxanthine dehydrogenase (EC 1.17.1.4), encoded by G_g2279 and G_g3715.
- Phosphate + Xanthosine <=> Alpha-D-Ribose 1-phosphate + Xanthine in the cytosol. Purine-nucleoside phosphorylase (Xanthosine) (EC 2.4.2.1), encoded by G_g2888.
- Adenosine + Phosphate <=> Adenine + Alpha-D-Ribose 1-phosphate in the cytosol. Purine-nucleoside phosphorylase (Adenosine) (EC 2.4.2.1), encoded by G_g2888.
- Adenine + 5-Phospho-alpha-D-ribose 1-diphosphate => AMP + Diphosphate in the cytosol. Adenine phosphoribosyltransferase (EC 2.4.2.8), encoded by G_g3668.
- Deoxyadenosine + Phosphate <=> 2-Deoxy-D-ribose 1-phosphate + Adenine in the cytosol. Purine-nucleoside phosphorylase (Deoxyadenosine) (EC 2.4.2.1), encoded by G_g2888.
- Deoxyuridine + Phosphate <=> 2-Deoxy-D-ribose 1-phosphate + Uracil in the cytosol. Deoxyuridine phosphorylase (EC 2.4.2.4), encoded by G_g2888 or G_g2890.
- Deoxyguanosine + Phosphate <=> 2-Deoxy-D-ribose 1-phosphate + Guanine in the cytosol. Purine-nucleoside phosphorylase (Deoxyguanosine) (EC 2.4.2.4), encoded by G_g2888.
- Deoxyinosine + Phosphate <=> 2-Deoxy-D-ribose 1-phosphate + Hypoxanthine in the cytosol. Purine-nucleoside phosphorylase (Deoxyinosine) (EC 2.4.2.4), encoded by G_g2888.
- Phosphate + Thymidine <=> 2-Deoxy-D-ribose 1-phosphate + Thymine in the cytosol. Thymidine phosphorylase (EC 2.4.2.4), encoded by G_g2890.
- Hypoxanthine + 5-Phospho-alpha-D-ribose 1-diphosphate => IMP + Diphosphate in the cytosol. Hypoxanthine phosphoribosyltransferase (Hypoxanthine) (EC 2.4.2.8), encoded by G_g3669 or G_g3683.
- Guanine + H+ + H2O => Ammonium + Xanthine in the cytosol. Guanine deaminase (EC 3.5.4.3), encoded by G_g2278 or G_g2796 or G_g3712.
- H2O + NAD+ + Xanthine => H+ + NADH + Urate in the cytosol. Xanthine dehydrogenase (EC 1.17.1.4), encoded by G_g2279 and G_g3715.
- 5-Phospho-alpha-D-ribose 1-diphosphate + Xanthine => Diphosphate + Xanthosine 5'-phosphate in the cytosol. Xanthine phosphoribosyltransferase (EC 2.4.2.8), encoded by G_g3669.
- H2O + Xanthosine 5'-phosphate => Phosphate + Xanthosine in the cytosol. 5'-nucleotidase (XMP) (EC 3.1.3.5), encoded by G_g1000 or G_g2184.
- Guanine + 5-Phospho-alpha-D-ribose 1-diphosphate => GMP + Diphosphate in the cytosol. Guanine phosphoribosyltransferase (EC 2.4.2.8), encoded by G_g3668 or G_g3669 or G_g3683.
- ATP + GMP <=> ADP + GDP in the cytosol. Guanylate kinase (GMP:ATP) (EC 2.7.4.8), encoded by G_g1860 or G_g2857 or G_g3890.
- GMP + H2O => Guanosine + Phosphate in the cytosol. 5'-nucleotidase (GMP) (EC 3.1.3.5), encoded by G_g1000 or G_g2184.
- Guanosine + Phosphate <=> Guanine + Alpha-D-Ribose 1-phosphate in the cytosol. Purine-nucleoside phosphorylase (Guanosine) (EC 2.4.2.15), encoded by G_g2888.
- 5-Phospho-alpha-D-ribose 1-diphosphate + Uracil => Diphosphate + UMP in the cytosol. Uracil phosphoribosyltransferase (EC 2.4.2.9), encoded by G_g3671.
- H2O + UMP => Phosphate + Uridine in the cytosol. 5'-nucleotidase (UMP) (EC 3.1.3.5), encoded by G_g1000 or G_g2184.
- ATP + Uridine => ADP + H+ + UMP in the cytosol. Uridine kinase  ATPUridine (EC 2.7.1.48), encoded by G_g3005.
- ATP + UMP <=> ADP + UDP in the cytosol. UMP kinase (EC 2.7.4.4), encoded by G_g0037 or G_g2461.
- GTP + Uridine => GDP + H+ + UMP in the cytosol. Uridine kinase (GTP:Uridine) (EC 2.7.1.48), encoded by G_g3005.
- Cytosine + H+ + H2O => Ammonium + Uracil in the cytosol. Cytosine deaminase (EC 3.5.4.1), encoded by G_g1181 or G_g1441.
- ATP + CMP <=> ADP + CDP in the cytosol. Cytidylate kinase (CMP) (EC 2.7.4.25), encoded by G_g0037.
- ATP + CDP <=> ADP + CTP in the cytosol. Nucleoside-diphosphate kinase (ATP:CDP) (EC 2.7.4.6), encoded by G_g1134 or G_g2434 or G_g2611.
- CTP + H2O => CDP + H+ + Phosphate in the cytosol. Nucleoside-triphosphatase (CTP) (EC 3.6.1.5), encoded by G_g0438.
- CDP + Reduced thioredoxin => DCDP + H2O + Oxidized thioredoxin in the cytosol. Ribonucleoside-diphosphate reductase (CDP) (EC 1.17.4.1), encoded by G_g0305 or G_g2066 or G_g2091 or G_g2340 or G_g3222 or (G_g0303 and G_g0304).
- ATP + DCMP <=> ADP + DCDP in the cytosol. Cytidylate kinase (dCMP) (EC 2.7.4.25), encoded by G_g0037.
- ATP + DCDP <=> ADP + DCTP in the cytosol. Nucleoside-diphosphate kinase (ATP:dCDP) (EC 2.7.4.6), encoded by G_g1134 or G_g2434 or G_g2611.
- DCTP + H+ + H2O => DUTP + Ammonium in the cytosol. DCTP deaminase (EC 3.5.4.13), encoded by G_g3654.
- DUTP + H2O => DUMP + H+ + Diphosphate in the cytosol. DUTP diphosphatase (EC 3.6.1.23), encoded by G_g2441.
- DUMP + H2O => Deoxyuridine + Phosphate in the cytosol. 5'-nucleotidase (dUMP) (EC 3.1.3.89), encoded by G_g1000 or G_g2184.
- ATP + Deoxyuridine => ADP + DUMP + H+ in the cytosol. Deoxyuridine kinase (ATP:Deoxyuridine) (EC 2.7.1.21), encoded by G_g2609.
- DUMP + 5,10-Methylenetetrahydrofolate => 7,8-Dihydrofolate + DTMP in the cytosol. Thymidylate synthase (EC 2.1.1.45), encoded by G_g0598 or G_g0723.
- ATP + DTMP <=> ADP + DTDP in the cytosol. DTMP kinase (EC 2.7.4.9), encoded by G_g0316.
- ATP + DTDP <=> ADP + DTTP in the cytosol. Nucleoside-diphosphate kinase (ATP:dTDP) (EC 2.7.4.6), encoded by G_g1134 or G_g2434 or G_g2611.
- DTTP + H2O => DTMP + H+ + Diphosphate in the cytosol. Nucleoside triphosphate pyrophosphorylase (dttp) (EC 3.6.1.19), encoded by G_g0271.
- DTMP + H2O => Phosphate + Thymidine in the cytosol. 5'-nucleotidase (dTMP) (EC 3.1.3.89), encoded by G_g1000 or G_g2184.
- ATP + Thymidine => ADP + DTMP + H+ in the cytosol. Thymidine kinase (ATP:thymidine) (EC 2.7.1.21), encoded by G_g2609.
- ATP + DUDP <=> ADP + DUTP in the cytosol. Nucleoside-diphosphate kinase (ATP:dUDP) (EC 2.7.4.6), encoded by G_g1134 or G_g2434 or G_g2611.
- DCTP + H2O => DCMP + H+ + Diphosphate in the cytosol. Nucleoside triphosphate pyrophosphorylase (dctp) (EC 3.6.1.65), encoded by G_g0271 or G_g0344.
- DCMP + H2O => Deoxycytidine + Phosphate in the cytosol. 5'-nucleotidase (dCMP) (EC 3.1.3.89), encoded by G_g1000 or G_g2184.
- Deoxycytidine + H+ + H2O => Deoxyuridine + Ammonium in the cytosol. Deoxycytidine deaminase (EC 3.5.4.5), encoded by G_g2887.
- CDP + Glutaredoxin (reduced) => DCDP + Glutaredoxin (oxidized) + H2O in the cytosol. Ribonucleoside-diphosphate reductase (CDP) (glutaredoxin), encoded by G_g0303 or G_g0304 or (G_g0303 and G_g0304) or (G_g0303 and G_g3245) or (G_g0303 and G_g3923) or (G_g0304 and G_g3245) or (G_g0304 and G_g3923) or (G_g0303 and G_g0304 and G_g3245) or (G_g0303 and G_g0304 and G_g3923).
- CTP + H2O => CMP + H+ + Diphosphate in the cytosol. Nucleoside triphosphate pyrophosphorylase (ctp) (EC 3.6.1.8), encoded by G_g0271 or G_g0344.
- CTP + Flavodoxin (reduced) - obsolete => DCTP + H2O + Flavodoxin (oxidized) - obsolete in the cytosol. Ribonucleoside-triphosphate reductase (CTP) (flavodoxin), encoded by G_g1761.
- CTP + 2 Flavodoxin reduced + 2 H+ => DCTP + 2 Flavodoxin semi oxidized + H2O in the cytosol. Ribonucleoside-triphosphate reductase (CTP) (flavodoxin), encoded by G_g1761.
- 2 GTP => 2 Diphosphate + Cyclic diguanosine monophosphate in the cytosol. Diguanylate cyclase, encoded by G_g0191 or G_g0352 or G_g0928 or G_g0959 or G_g1412 or G_g1431 or G_g1526 or G_g1597 or G_g1708 or G_g1810 or G_g2064 or G_g2252.
- GTP + H+ + H2O => Ammonium + XTP in the cytosol. GTP amine hydrolysis (spontaneous), encoded by unknown gene.
- H2O + XTP => H+ + Diphosphate + Xanthosine 5'-phosphate in the cytosol. Nucleoside triphosphate pyrophosphorylase (xtp) (EC 3.6.1.66), encoded by G_g1918.
- H2O + 5-Phosphoguanylyl(3->5)guanosine => 2 GMP + H+ in the cytosol. Linear diguanylate phosphodiesterase, no gene assigned.
- ATP + GDP <=> ADP + GTP in the cytosol. Nucleoside-diphosphate kinase (ATP:GDP) (EC 2.7.4.6), encoded by G_g1134 or G_g2434 or G_g2611.
- ATP + UDP <=> ADP + UTP in the cytosol. Nucleoside-diphosphate kinase (ATP:UDP) (EC 2.7.4.6), encoded by G_g1134 or G_g2434 or G_g2611.
- H2O + UTP => H+ + Diphosphate + UMP in the cytosol. Nucleoside triphosphate pyrophosphorylase (utp) (EC 3.6.1.8), encoded by G_g0271.
- UTP + Flavodoxin (reduced) - obsolete => DUTP + H2O + Flavodoxin (oxidized) - obsolete in the cytosol. Ribonucleoside-triphosphate reductase (UTP) (flavodoxin), encoded by G_g1761.
- 2 Flavodoxin reduced + 2 H+ + UTP => DUTP + 2 Flavodoxin semi oxidized + H2O in the cytosol. Ribonucleoside-triphosphate reductase (UTP) (flavodoxin), encoded by G_g1761.
- ATP + H+ + Nicotinate D-ribonucleotide <=> Deamino-NAD+ + Diphosphate in the cytosol. Nicotinate-nucleotide adenylyltransferase (EC 2.7.7.18), encoded by G_g3558 or G_g3902.
- CMP + H2O => Cytidine + Phosphate in the cytosol. 5'-nucleotidase (CMP) (EC 3.1.3.91), encoded by G_g1000 or G_g2184.
- Cytidine + H+ + H2O => Ammonium + Uridine in the cytosol. Cytidine deaminase (EC 3.5.4.5), encoded by G_g2887.
- ATP + Cytidine => ADP + CMP + H+ in the cytosol. ATP:cytidine 5'-phosphotransferase (EC 2.7.1.48), encoded by G_g3005.
- Cytidine + GTP => CMP + GDP + H+ in the cytosol. Cytidine kinase (GTP) (EC 2.7.1.48), encoded by G_g3005.
- AMP + H2O => Adenosine + Phosphate in the cytosol. 5'-nucleotidase (AMP) (EC 3.1.3.5), encoded by G_g1000 or G_g2184.
- Adenosine + H+ + H2O => Inosine + Ammonium in the cytosol. Adenosine deaminase (EC 3.5.4.4), encoded by G_g3710.
- Adenosine + ATP => ADP + AMP + H+ in the cytosol. Adenosine kinase (EC 2.7.1.74), encoded by G_g1134.
- GTP + H2O => GDP + H+ + Phosphate in the cytosol. Nucleoside-triphosphatase (GTP) (EC 3.6.5.6), encoded by G_g0438.
- GTP + H2O => GMP + H+ + Diphosphate in the cytosol. Nucleoside triphosphate pyrophosphorylase (gtp) (EC 3.6.1.8), encoded by G_g0271 or G_g0344.
- ATP + H2O => AMP + H+ + Diphosphate in the cytosol. Nucleoside triphosphate pyrophosphorylase (atp) (EC 3.6.1.8), encoded by G_g0271.
- CAMP + H2O => AMP + H+ in the cytosol. 3',5'-cyclic-nucleotide phosphodiesterase (EC 3.1.4.53), encoded by G_g0470 or G_g1580 or G_g2669.
- ADP + Reduced thioredoxin => DADP + H2O + Oxidized thioredoxin in the cytosol. Ribonucleoside-diphosphate reductase (ADP) (EC 1.17.4.1), encoded by G_g0305 or G_g2066 or G_g2091 or G_g2340 or G_g3222.
- ATP + DAMP <=> ADP + DADP in the cytosol. Deoxyadenylate kinase (EC 2.7.4.3), encoded by G_g0983 or G_g1134.
- ATP + DADP <=> ADP + DATP in the cytosol. Nucleoside-diphosphate kinase (ATP:dADP) (EC 2.7.4.6), encoded by G_g1134 or G_g2434 or G_g2611.
- DATP + H+ + H2O => DITP + Ammonium in the cytosol. DATP amine hydrolysis (spontaneous), encoded by unknown gene.
- DITP + H2O => DIMP + H+ + Diphosphate in the cytosol. Nucleoside triphosphate pyrophosphorylase (ditp) (EC 3.6.1.66), encoded by G_g1918.
- DIMP + H2O => Deoxyinosine + Phosphate in the cytosol. 5'-nucleotidase (dIMP), encoded by G_g1000.
- DATP + H2O => DAMP + H+ + Diphosphate in the cytosol. Nucleoside triphosphate pyrophosphorylase (datp) (EC 3.6.1.19), encoded by G_g0271.
- DAMP + H2O => Deoxyadenosine + Phosphate in the cytosol. 5'-nucleotidase (dAMP) (EC 3.1.3.89), encoded by G_g1000 or G_g2184.
- Deoxyadenosine + H+ + H2O => Deoxyinosine + Ammonium in the cytosol. Deoxyadenosine deaminase (EC 3.5.4.4), encoded by G_g3710.
- ADP + Glutaredoxin (reduced) => DADP + Glutaredoxin (oxidized) + H2O in the cytosol. Ribonucleoside-diphosphate reductase (ADP) (glutaredoxin), encoded by G_g0303 or G_g0304 or (G_g0303 and G_g0304) or (G_g0303 and G_g3245) or (G_g0303 and G_g3923) or (G_g0304 and G_g3245) or (G_g0304 and G_g3923) or (G_g0303 and G_g0304 and G_g3245) or (G_g0303 and G_g0304 and G_g3923).
- GDP + Reduced thioredoxin => DGDP + H2O + Oxidized thioredoxin in the cytosol. Ribonucleoside-diphosphate reductase (GDP) (EC 1.17.4.1), encoded by G_g0305 or G_g2066 or G_g2091 or G_g2340 or G_g3222 or (G_g0303 and G_g0304).
- ATP + DGMP <=> ADP + DGDP in the cytosol. Deoxyguanylate kinase (dGMP:ATP) (EC 2.7.4.8), encoded by G_g1860 or G_g2857 or G_g3890.
- ATP + DGDP <=> ADP + DGTP in the cytosol. Nucleoside-diphosphate kinase (ATP:dGDP) (EC 2.7.4.6), encoded by G_g1134 or G_g2434 or G_g2611.
- DGTP + H2O => DGMP + H+ + Diphosphate in the cytosol. Nucleoside triphosphate pyrophosphorylase (dgtp) (EC 3.6.1.19), encoded by G_g0271 or G_g0344.
- DGMP + H2O => Deoxyguanosine + Phosphate in the cytosol. 5'-nucleotidase (dGMP) (EC 3.1.3.89), encoded by G_g1000 or G_g2184.
- DGTP + H2O => Deoxyguanosine + Inorganic triphosphate in the cytosol. Nucleoside triphosphate tripolyhydrolase (EC 3.1.5.1), encoded by G_g1971.
- GDP + Glutaredoxin (reduced) => DGDP + Glutaredoxin (oxidized) + H2O in the cytosol. Ribonucleoside-diphosphate reductase (GDP) (glutaredoxin), encoded by G_g0303 or G_g0304 or (G_g0303 and G_g0304) or (G_g0303 and G_g3245) or (G_g0303 and G_g3923) or (G_g0304 and G_g3245) or (G_g0304 and G_g3923) or (G_g0303 and G_g0304 and G_g3245) or (G_g0303 and G_g0304 and G_g3923).
- Reduced thioredoxin + UDP => DUDP + H2O + Oxidized thioredoxin in the cytosol. Ribonucleoside-diphosphate reductase (UDP) (EC 1.17.4.1), encoded by G_g0305 or G_g2066 or G_g2091 or G_g2340 or G_g3222.
- Glutaredoxin (reduced) + UDP => DUDP + Glutaredoxin (oxidized) + H2O in the cytosol. Ribonucleoside-diphosphate reductase (UDP) (glutaredoxin), encoded by G_g0303 or G_g0304 or (G_g0303 and G_g0304) or (G_g0303 and G_g3245) or (G_g0303 and G_g3923) or (G_g0304 and G_g3245) or (G_g0304 and G_g3923) or (G_g0303 and G_g0304 and G_g3245) or (G_g0303 and G_g0304 and G_g3923).
- ATP + Flavodoxin (reduced) - obsolete => DATP + H2O + Flavodoxin (oxidized) - obsolete in the cytosol. Ribonucleoside-triphosphate reductase (ATP) (flavodoxin), encoded by G_g1761.
- ATP + 2 Flavodoxin reduced + 2 H+ => DATP + 2 Flavodoxin semi oxidized + H2O in the cytosol. Ribonucleoside-triphosphate reductase (ATP) (flavodoxin), encoded by G_g1761.
- GTP + Flavodoxin (reduced) - obsolete => DGTP + H2O + Flavodoxin (oxidized) - obsolete in the cytosol. Ribonucleoside-triphosphate reductase (GTP) (flavodoxin), encoded by G_g1761.
- 2 Flavodoxin reduced + GTP + 2 H+ => DGTP + 2 Flavodoxin semi oxidized + H2O in the cytosol. Ribonucleoside-triphosphate reductase (GTP) (flavodoxin), encoded by G_g1761.

Genes: G_g3710, G_g1134, G_g3668, G_g0984, G_g2419, G_g1181, G_g1441, G_g2887, G_g3005, G_g0037, G_g0983, G_g3654, G_g1860, G_g2857, G_g3890, G_g0191, G_g0352, G_g0928, G_g0959, G_g1412, G_g1431, G_g1526, G_g1597, G_g1708, G_g1810, G_g2064, G_g2252, G_g0316, G_g2609, G_g2888, G_g2890, G_g2441, G_g2278, G_g2796, G_g3712, G_g3669, G_g3683, G_g2279, G_g3715, G_g2434, G_g2611, G_g3558, G_g3902, G_g1000, G_g2184, G_g0438, G_g0271, G_g0344, G_g1918, G_g1971, G_g0470, G_g1580, G_g2669, G_g0305, G_g2066, G_g2091, G_g2340, G_g3222, G_g0303, G_g0304, G_g3245, G_g3923, G_g1761, G_g0598, G_g0723, G_g2461, G_g3671